A KEGG organism pathway
Organism: Mesorhizobium erdmanii (Prokaryotes > Bacteria > Alphaproteobacteria > Mesorhizobium)
Derived from the reference map by orthology, which does not show that the pathway is active here.

[Reaction sequence 1]
Step 1: Acetyl-[acyl-carrier protein] + Malonyl-[acyl-carrier protein] => Acetoacetyl-[acp]. Acetyl-[acyl-carrier protein] + Malonyl-[acyl-carrier protein] <=> Acetoacetyl-[acp] + CO2 + Acyl-carrier protein (R04355, EC 2.3.1.179, 2.3.1.41). Catalysed by 3-oxoacyl-[acyl-carrier-protein] synthase I: EB233_00055, EB233_27200; 3-oxoacyl-[acyl-carrier-protein] synthase II: EB233_17555, EB233_17560, fabF (EB233_23725).
Step 2: Acetoacetyl-[acp] => (3R)-3-Hydroxybutanoyl-[acyl-carrier protein]. (3R)-3-Hydroxybutanoyl-[acyl-carrier protein] + NADP+ <=> Acetoacetyl-[acp] + NADPH + H+ (R04533, EC 1.1.1.100). Catalysed by 3-oxoacyl-[acyl-carrier protein] reductase: EB233_02745, EB233_03425, EB233_11305, EB233_12480, EB233_18715, EB233_20960, EB233_21650, fabG (EB233_22460), fabG (EB233_23735), EB233_28670, fabG (EB233_31220).
Step 3: (3R)-3-Hydroxybutanoyl-[acyl-carrier protein] => But-2-enoyl-[acyl-carrier protein]. (3R)-3-Hydroxybutanoyl-[acyl-carrier protein] <=> But-2-enoyl-[acyl-carrier protein] + H2O (R04428, EC 4.2.1.59). Catalysed by 3-hydroxyacyl-[acyl-carrier protein] dehydratase / trans-2-decenoyl-[acyl-carrier protein] isomerase: EB233_00050; 3-hydroxyacyl-[acyl-carrier-protein] dehydratase: fabZ (EB233_19375).
Step 4: But-2-enoyl-[acyl-carrier protein] => Butyryl-[acp]. Butyryl-[acp] + NAD+ <=> But-2-enoyl-[acyl-carrier protein] + NADH + H+ (R04429, EC 1.3.1.9). Catalysed by enoyl-[acyl-carrier protein] reductase I: fabI (EB233_00060), fabI (EB233_25200). Alternatively: Butyryl-[acp] + NADP+ <=> But-2-enoyl-[acyl-carrier protein] + NADPH + H+ (R04430, EC 1.3.1.10). Catalysed by enoyl-[acyl-carrier protein] reductase I: fabI.
Step 5: Butyryl-[acp] + Malonyl-[acyl-carrier protein] => 3-Oxohexanoyl-[acp]. Butyryl-[acp] + Malonyl-[acyl-carrier protein] <=> 3-Oxohexanoyl-[acp] + CO2 + Acyl-carrier protein (R04952, EC 2.3.1.179, 2.3.1.41). Catalysed by 3-oxoacyl-[acyl-carrier-protein] synthase I: EB233_00055, EB233_27200; 3-oxoacyl-[acyl-carrier-protein] synthase II: EB233_17555, EB233_17560, fabF.
Step 6: 3-Oxohexanoyl-[acp] => (3R)-3-Hydroxyhexanoyl-[acyl-carrier protein]. (3R)-3-Hydroxyhexanoyl-[acyl-carrier protein] + NADP+ <=> 3-Oxohexanoyl-[acp] + NADPH + H+ (R04953, EC 1.1.1.100). Catalysed by 3-oxoacyl-[acyl-carrier protein] reductase: EB233_02745, EB233_03425, EB233_11305, EB233_12480, EB233_18715, EB233_20960, EB233_21650, fabG, EB233_28670.
Step 7: (3R)-3-Hydroxyhexanoyl-[acyl-carrier protein] => trans-Hex-2-enoyl-[acp]. (3R)-3-Hydroxyhexanoyl-[acyl-carrier protein] <=> trans-Hex-2-enoyl-[acp] + H2O (R04954, EC 4.2.1.59). Catalysed by 3-hydroxyacyl-[acyl-carrier protein] dehydratase / trans-2-decenoyl-[acyl-carrier protein] isomerase: EB233_00050; 3-hydroxyacyl-[acyl-carrier-protein] dehydratase: fabZ.
Step 8: trans-Hex-2-enoyl-[acp] => Hexanoyl-[acp]. Hexanoyl-[acp] + NAD+ <=> trans-Hex-2-enoyl-[acp] + NADH + H+ (R04955, EC 1.3.1.9). Catalysed by enoyl-[acyl-carrier protein] reductase I: fabI. Alternatively: Hexanoyl-[acp] + NADP+ <=> trans-Hex-2-enoyl-[acp] + NADPH + H+ (R04956, EC 1.3.1.10). Catalysed by enoyl-[acyl-carrier protein] reductase I: fabI.
Step 9: Hexanoyl-[acp] + Malonyl-[acyl-carrier protein] => 3-Oxooctanoyl-[acp]. Hexanoyl-[acp] + Malonyl-[acyl-carrier protein] <=> 3-Oxooctanoyl-[acp] + CO2 + Acyl-carrier protein (R04957, EC 2.3.1.179, 2.3.1.41). Catalysed by 3-oxoacyl-[acyl-carrier-protein] synthase I: EB233_00055, EB233_27200; 3-oxoacyl-[acyl-carrier-protein] synthase II: EB233_17555, EB233_17560, fabF.
Step 10: 3-Oxooctanoyl-[acp] => (3R)-3-Hydroxyoctanoyl-[acyl-carrier protein]. (3R)-3-Hydroxyoctanoyl-[acyl-carrier protein] + NADP+ <=> 3-Oxooctanoyl-[acp] + NADPH + H+ (R04536, EC 1.1.1.100). Catalysed by 3-oxoacyl-[acyl-carrier protein] reductase: EB233_02745, EB233_03425, EB233_11305, EB233_12480, EB233_18715, EB233_20960, EB233_21650, fabG, EB233_28670.
Step 11: (3R)-3-Hydroxyoctanoyl-[acyl-carrier protein] => trans-Oct-2-enoyl-[acp]. (3R)-3-Hydroxyoctanoyl-[acyl-carrier protein] <=> trans-Oct-2-enoyl-[acp] + H2O (R04537, EC 4.2.1.59). Catalysed by 3-hydroxyacyl-[acyl-carrier protein] dehydratase / trans-2-decenoyl-[acyl-carrier protein] isomerase: EB233_00050; 3-hydroxyacyl-[acyl-carrier-protein] dehydratase: fabZ.
Step 12: trans-Oct-2-enoyl-[acp] => Octanoyl-[acp]. Octanoyl-[acp] + NAD+ <=> trans-Oct-2-enoyl-[acp] + NADH + H+ (R04958, EC 1.3.1.9). Catalysed by enoyl-[acyl-carrier protein] reductase I: fabI. Alternatively: Octanoyl-[acp] + NADP+ <=> trans-Oct-2-enoyl-[acp] + NADPH + H+ (R04959, EC 1.3.1.10). Catalysed by enoyl-[acyl-carrier protein] reductase I: fabI.
Step 13: Octanoyl-[acp] + Malonyl-[acyl-carrier protein] => 3-Oxodecanoyl-[acp]. Octanoyl-[acp] + Malonyl-[acyl-carrier protein] <=> 3-Oxodecanoyl-[acp] + CO2 + Acyl-carrier protein (R04960, EC 2.3.1.179, 2.3.1.41). Catalysed by 3-oxoacyl-[acyl-carrier-protein] synthase I: EB233_00055, EB233_27200; 3-oxoacyl-[acyl-carrier-protein] synthase II: EB233_17555, EB233_17560, fabF.
Step 14: 3-Oxodecanoyl-[acp] => (3R)-3-Hydroxydecanoyl-[acyl-carrier protein]. (3R)-3-Hydroxydecanoyl-[acyl-carrier protein] + NADP+ <=> 3-Oxodecanoyl-[acp] + NADPH (R04534, EC 1.1.1.100). Catalysed by 3-oxoacyl-[acyl-carrier protein] reductase: EB233_02745, EB233_03425, EB233_11305, EB233_12480, EB233_18715, EB233_20960, EB233_21650, fabG, EB233_28670.
Step 15: (3R)-3-Hydroxydecanoyl-[acyl-carrier protein] => trans-Dec-2-enoyl-[acp]. (3R)-3-Hydroxydecanoyl-[acyl-carrier protein] <=> trans-Dec-2-enoyl-[acp] + H2O (R04535, EC 4.2.1.59). Catalysed by 3-hydroxyacyl-[acyl-carrier protein] dehydratase / trans-2-decenoyl-[acyl-carrier protein] isomerase: EB233_00050; 3-hydroxyacyl-[acyl-carrier-protein] dehydratase: fabZ.
Step 16: trans-Dec-2-enoyl-[acp] => Decanoyl-[acp]. Decanoyl-[acp] + NAD+ <=> trans-Dec-2-enoyl-[acp] + NADH + H+ (R04961, EC 1.3.1.9). Catalysed by enoyl-[acyl-carrier protein] reductase I: fabI. Alternatively: Decanoyl-[acp] + NADP+ <=> trans-Dec-2-enoyl-[acp] + NADPH + H+ (R04962, EC 1.3.1.10). Catalysed by enoyl-[acyl-carrier protein] reductase I: fabI.
Step 17: Decanoyl-[acp] + Malonyl-[acyl-carrier protein] => 3-Oxododecanoyl-[acp]. Decanoyl-[acp] + Malonyl-[acyl-carrier protein] <=> 3-Oxododecanoyl-[acp] + CO2 + Acyl-carrier protein (R04963, EC 2.3.1.179, 2.3.1.41). Catalysed by 3-oxoacyl-[acyl-carrier-protein] synthase I: EB233_00055, EB233_27200; 3-oxoacyl-[acyl-carrier-protein] synthase II: EB233_17555, EB233_17560, fabF.
Step 18: 3-Oxododecanoyl-[acp] => (3R)-3-Hydroxydodecanoyl-[acyl-carrier protein]. (3R)-3-Hydroxydodecanoyl-[acyl-carrier protein] + NADP+ <=> 3-Oxododecanoyl-[acp] + NADPH + H+ (R04964, EC 1.1.1.100). Catalysed by 3-oxoacyl-[acyl-carrier protein] reductase: EB233_02745, EB233_03425, EB233_11305, EB233_12480, EB233_18715, EB233_20960, EB233_21650, fabG, EB233_28670.
Step 19: (3R)-3-Hydroxydodecanoyl-[acyl-carrier protein] => trans-Dodec-2-enoyl-[acp]. (3R)-3-Hydroxydodecanoyl-[acyl-carrier protein] <=> trans-Dodec-2-enoyl-[acp] + H2O (R04965, EC 4.2.1.59). Catalysed by 3-hydroxyacyl-[acyl-carrier protein] dehydratase / trans-2-decenoyl-[acyl-carrier protein] isomerase: EB233_00050; 3-hydroxyacyl-[acyl-carrier-protein] dehydratase: fabZ.
Step 20: trans-Dodec-2-enoyl-[acp] => Dodecanoyl-[acyl-carrier protein]. Dodecanoyl-[acyl-carrier protein] + NAD+ <=> trans-Dodec-2-enoyl-[acp] + NADH + H+ (R04724, EC 1.3.1.9). Catalysed by enoyl-[acyl-carrier protein] reductase I: fabI. Alternatively: Dodecanoyl-[acyl-carrier protein] + NADP+ <=> trans-Dodec-2-enoyl-[acp] + NADPH + H+ (R04725, EC 1.3.1.10). Catalysed by enoyl-[acyl-carrier protein] reductase I: fabI.
Step 21: Dodecanoyl-[acyl-carrier protein] + Malonyl-[acyl-carrier protein] => 3-Oxotetradecanoyl-[acp]. Dodecanoyl-[acyl-carrier protein] + Malonyl-[acyl-carrier protein] <=> 3-Oxotetradecanoyl-[acp] + CO2 + Acyl-carrier protein (R04726, EC 2.3.1.179, 2.3.1.41). Catalysed by 3-oxoacyl-[acyl-carrier-protein] synthase I: EB233_00055, EB233_27200; 3-oxoacyl-[acyl-carrier-protein] synthase II: EB233_17555, EB233_17560, fabF.
Step 22: 3-Oxotetradecanoyl-[acp] => (3R)-3-Hydroxytetradecanoyl-[acyl-carrier protein]. (3R)-3-Hydroxytetradecanoyl-[acyl-carrier protein] + NADP+ <=> 3-Oxotetradecanoyl-[acp] + NADPH + H+ (R04566, EC 1.1.1.100). Catalysed by 3-oxoacyl-[acyl-carrier protein] reductase: EB233_02745, EB233_03425, EB233_11305, EB233_12480, EB233_18715, EB233_20960, EB233_21650, fabG, EB233_28670.
Step 23: (3R)-3-Hydroxytetradecanoyl-[acyl-carrier protein] => trans-Tetradec-2-enoyl-[acp]. (3R)-3-Hydroxytetradecanoyl-[acyl-carrier protein] <=> trans-Tetradec-2-enoyl-[acp] + H2O (R04568, EC 4.2.1.59). Catalysed by 3-hydroxyacyl-[acyl-carrier protein] dehydratase / trans-2-decenoyl-[acyl-carrier protein] isomerase: EB233_00050; 3-hydroxyacyl-[acyl-carrier-protein] dehydratase: fabZ.
Step 24: trans-Tetradec-2-enoyl-[acp] => Tetradecanoyl-[acp]. Tetradecanoyl-[acp] + NAD+ <=> trans-Tetradec-2-enoyl-[acp] + NADH + H+ (R04966, EC 1.3.1.9). Catalysed by enoyl-[acyl-carrier protein] reductase I: fabI. Alternatively: Tetradecanoyl-[acp] + NADP+ <=> trans-Tetradec-2-enoyl-[acp] + NADPH + H+ (R04967, EC 1.3.1.10). Catalysed by enoyl-[acyl-carrier protein] reductase I: fabI.
Step 25: Tetradecanoyl-[acp] + Malonyl-[acyl-carrier protein] => 3-Oxohexadecanoyl-[acp]. Tetradecanoyl-[acp] + Malonyl-[acyl-carrier protein] <=> 3-Oxohexadecanoyl-[acp] + CO2 + Acyl-carrier protein (R04968, EC 2.3.1.179, 2.3.1.41). Catalysed by 3-oxoacyl-[acyl-carrier-protein] synthase I: EB233_00055, EB233_27200; 3-oxoacyl-[acyl-carrier-protein] synthase II: EB233_17555, EB233_17560, fabF.
Step 26: 3-Oxohexadecanoyl-[acp] => (3R)-3-Hydroxypalmitoyl-[acyl-carrier protein]. (3R)-3-Hydroxypalmitoyl-[acyl-carrier protein] + NADP+ <=> 3-Oxohexadecanoyl-[acp] + NADPH + H+ (R04543, EC 1.1.1.100). Catalysed by 3-oxoacyl-[acyl-carrier protein] reductase: EB233_02745, EB233_03425, EB233_11305, EB233_12480, EB233_18715, EB233_20960, EB233_21650, fabG, EB233_28670.
Step 27: (3R)-3-Hydroxypalmitoyl-[acyl-carrier protein] => trans-Hexadec-2-enoyl-[acp]. (3R)-3-Hydroxypalmitoyl-[acyl-carrier protein] <=> trans-Hexadec-2-enoyl-[acp] + H2O (R04544, EC 4.2.1.59). Catalysed by 3-hydroxyacyl-[acyl-carrier protein] dehydratase / trans-2-decenoyl-[acyl-carrier protein] isomerase: EB233_00050; 3-hydroxyacyl-[acyl-carrier-protein] dehydratase: fabZ.
Step 28: trans-Hexadec-2-enoyl-[acp] => Hexadecanoyl-[acp]. Hexadecanoyl-[acp] + NAD+ <=> trans-Hexadec-2-enoyl-[acp] + NADH + H+ (R04969, EC 1.3.1.9). Catalysed by enoyl-[acyl-carrier protein] reductase I: fabI. Alternatively: Hexadecanoyl-[acp] + NADP+ <=> trans-Hexadec-2-enoyl-[acp] + NADPH + H+ (R04970, EC 1.3.1.10). Catalysed by enoyl-[acyl-carrier protein] reductase I: fabI.

[Reaction sequence 2 (genes listed for only part of it)]
Step 1: Acetyl-CoA => Malonyl-CoA. ATP + Acetyl-CoA + HCO3- <=> ADP + Orthophosphate + Malonyl-CoA (R00742, EC 6.4.1.2). Catalysed by acetyl-CoA carboxylase, biotin carboxylase subunit: accC (EB233_20815); acetyl-CoA carboxylase carboxyl transferase subunit alpha: EB233_07765; acetyl-CoA carboxylase carboxyl transferase subunit beta: EB233_02130; acetyl-CoA carboxylase biotin carboxyl carrier protein: EB233_20810.
Step 2: Malonyl-CoA => Malonyl-[acyl-carrier protein]. Malonyl-CoA + Acyl-carrier protein <=> CoA + Malonyl-[acyl-carrier protein] (R01626, EC 2.3.1.39). Catalysed by [acyl-carrier-protein] S-malonyltransferase: fabD (EB233_23740).
Step 3: From the substrate of step 1: Acetyl-CoA => Acetyl-[acyl-carrier protein]. Reaction R01624. No gene is listed for this step.
Step 4: Acetyl-[acyl-carrier protein] + Malonyl-[acyl-carrier protein] => Acetoacetyl-[acp]. Reaction R04355 (EB233_00055, EB233_27200, EB233_17555, EB233_17560, fabF), as in step 1 of reaction sequence 1.
Alternative to steps 3-4: Acetyl-CoA + Malonyl-[acyl-carrier protein] => Acetoacetyl-[acp]. Acetyl-CoA + Malonyl-[acyl-carrier protein] <=> Acetoacetyl-[acp] + CoA + CO2 (R10707, EC 2.3.1.180). Catalysed by 3-oxoacyl-[acyl-carrier-protein] synthase III: EB233_21950, EB233_31185.

[Reaction sequence 3 (genes listed for only part of it)]
Step 1: Palmitoyl-CoA => trans-Hexadec-2-enoyl-CoA. Palmitoyl-CoA + FAD <=> trans-Hexadec-2-enoyl-CoA + FADH2 (R01279, EC 1.3.8.7, 1.3.8.8). Catalysed by acyl-CoA dehydrogenase: EB233_00650, EB233_02325, EB233_09865; long-chain-acyl-CoA dehydrogenase: EB233_32030.
Step 2: trans-Hexadec-2-enoyl-CoA <=> (S)-3-Hydroxyhexadecanoyl-CoA. (S)-3-Hydroxyhexadecanoyl-CoA <=> trans-Hexadec-2-enoyl-CoA + H2O (R04738, EC 4.2.1.17). Catalysed by enoyl-CoA hydratase: EB233_32190; 3-hydroxyacyl-CoA dehydrogenase / enoyl-CoA hydratase / 3-hydroxybutyryl-CoA epimerase: EB233_32020.
Step 3: (S)-3-Hydroxyhexadecanoyl-CoA <=> 3-Oxopalmitoyl-CoA. (S)-3-Hydroxyhexadecanoyl-CoA + NAD+ <=> 3-Oxopalmitoyl-CoA + NADH + H+ (R04737, EC 1.1.1.35). Catalysed by 3-hydroxyacyl-CoA dehydrogenase / enoyl-CoA hydratase / 3-hydroxybutyryl-CoA epimerase: EB233_32020; 3-hydroxyacyl-CoA dehydrogenase: EB233_05550.
Step 4: 3-Oxopalmitoyl-CoA <=> Tetradecanoyl-CoA + Acetyl-CoA. Reaction R03991. No gene is listed for this step.
Step 5: Tetradecanoyl-CoA => trans-Tetradec-2-enoyl-CoA. Tetradecanoyl-CoA + FAD <=> trans-Tetradec-2-enoyl-CoA + FADH2 (R03990, EC 1.3.8.7, 1.3.8.8). Catalysed by acyl-CoA dehydrogenase: EB233_00650, EB233_02325, EB233_09865; long-chain-acyl-CoA dehydrogenase: EB233_32030.
Step 6: trans-Tetradec-2-enoyl-CoA <=> (S)-3-Hydroxytetradecanoyl-CoA. (S)-3-Hydroxytetradecanoyl-CoA <=> trans-Tetradec-2-enoyl-CoA + H2O (R04740, EC 4.2.1.17). Catalysed by enoyl-CoA hydratase: EB233_32190; 3-hydroxyacyl-CoA dehydrogenase / enoyl-CoA hydratase / 3-hydroxybutyryl-CoA epimerase: EB233_32020.
Step 7: (S)-3-Hydroxytetradecanoyl-CoA <=> 3-Oxotetradecanoyl-CoA. (S)-3-Hydroxytetradecanoyl-CoA + NAD+ <=> 3-Oxotetradecanoyl-CoA + NADH (R04739, EC 1.1.1.35). Catalysed by 3-hydroxyacyl-CoA dehydrogenase / enoyl-CoA hydratase / 3-hydroxybutyryl-CoA epimerase: EB233_32020; 3-hydroxyacyl-CoA dehydrogenase: EB233_05550.
Step 8: 3-Oxotetradecanoyl-CoA <=> Lauroyl-CoA + Acetyl-CoA. Reaction R03858. No gene is listed for this step.
Step 9: Lauroyl-CoA => 2-trans-Dodecenoyl-CoA. Lauroyl-CoA + FAD <=> 2-trans-Dodecenoyl-CoA + FADH2 (R03857, EC 1.3.8.7, 1.3.8.8). Catalysed by acyl-CoA dehydrogenase: EB233_00650, EB233_02325, EB233_09865; long-chain-acyl-CoA dehydrogenase: EB233_32030.
Step 10: 2-trans-Dodecenoyl-CoA <=> (S)-3-Hydroxydodecanoyl-CoA. (S)-3-Hydroxydodecanoyl-CoA <=> 2-trans-Dodecenoyl-CoA + H2O (R04170, EC 4.2.1.17). Catalysed by enoyl-CoA hydratase: EB233_32190; 3-hydroxyacyl-CoA dehydrogenase / enoyl-CoA hydratase / 3-hydroxybutyryl-CoA epimerase: EB233_32020.
Step 11: (S)-3-Hydroxydodecanoyl-CoA <=> 3-Oxododecanoyl-CoA. (S)-3-Hydroxydodecanoyl-CoA + NAD+ <=> 3-Oxododecanoyl-CoA + NADH + H+ (R04741, EC 1.1.1.35). Catalysed by 3-hydroxyacyl-CoA dehydrogenase / enoyl-CoA hydratase / 3-hydroxybutyryl-CoA epimerase: EB233_32020; 3-hydroxyacyl-CoA dehydrogenase: EB233_05550.
Step 12: 3-Oxododecanoyl-CoA <=> Decanoyl-CoA + Acetyl-CoA. Reaction R04742. No gene is listed for this step.
Step 13: Decanoyl-CoA => trans-Dec-2-enoyl-CoA. Decanoyl-CoA + FAD <=> trans-Dec-2-enoyl-CoA + FADH2 (R04754, EC 1.3.8.7, 1.3.8.8). Catalysed by acyl-CoA dehydrogenase: EB233_00650, EB233_02325, EB233_09865; long-chain-acyl-CoA dehydrogenase: EB233_32030.
Step 14: trans-Dec-2-enoyl-CoA <=> (S)-Hydroxydecanoyl-CoA. (S)-Hydroxydecanoyl-CoA <=> trans-Dec-2-enoyl-CoA + H2O (R04744, EC 4.2.1.17). Catalysed by enoyl-CoA hydratase: EB233_32190; 3-hydroxyacyl-CoA dehydrogenase / enoyl-CoA hydratase / 3-hydroxybutyryl-CoA epimerase: EB233_32020.
Step 15: (S)-Hydroxydecanoyl-CoA <=> 3-Oxodecanoyl-CoA. (S)-Hydroxydecanoyl-CoA + NAD+ <=> 3-Oxodecanoyl-CoA + NADH + H+ (R04743, EC 1.1.1.35). Catalysed by 3-hydroxyacyl-CoA dehydrogenase: EB233_05550.
Step 16: 3-Oxodecanoyl-CoA <=> Octanoyl-CoA + Acetyl-CoA. Reaction R03778. No gene is listed for this step.
Step 17: Octanoyl-CoA => trans-Oct-2-enoyl-CoA. Octanoyl-CoA + FAD <=> trans-Oct-2-enoyl-CoA + FADH2 (R03777, EC 1.3.8.7, 1.3.8.8). Catalysed by acyl-CoA dehydrogenase: EB233_00650, EB233_02325, EB233_09865; long-chain-acyl-CoA dehydrogenase: EB233_32030.
Step 18: trans-Oct-2-enoyl-CoA <=> (S)-3-Hydroxyoctanoyl-CoA. (S)-3-Hydroxyoctanoyl-CoA <=> trans-Oct-2-enoyl-CoA + H2O (R04746, EC 4.2.1.17). Catalysed by enoyl-CoA hydratase: EB233_32190; 3-hydroxyacyl-CoA dehydrogenase / enoyl-CoA hydratase / 3-hydroxybutyryl-CoA epimerase: EB233_32020.
Step 19: (S)-3-Hydroxyoctanoyl-CoA <=> 3-Oxooctanoyl-CoA. (S)-3-Hydroxyoctanoyl-CoA + NAD+ <=> 3-Oxooctanoyl-CoA + NADH + H+ (R04745, EC 1.1.1.35). Catalysed by 3-hydroxyacyl-CoA dehydrogenase / enoyl-CoA hydratase / 3-hydroxybutyryl-CoA epimerase: EB233_32020; 3-hydroxyacyl-CoA dehydrogenase: EB233_05550.
Step 20: 3-Oxooctanoyl-CoA <=> Hexanoyl-CoA + Acetyl-CoA. Reaction R04747. No gene is listed for this step.
Step 21: Hexanoyl-CoA => trans-Hex-2-enoyl-CoA. Hexanoyl-CoA + FAD <=> trans-Hex-2-enoyl-CoA + FADH2 (R04751, EC 1.3.8.7, 1.3.8.8). Catalysed by acyl-CoA dehydrogenase: EB233_00650, EB233_02325, EB233_09865; long-chain-acyl-CoA dehydrogenase: EB233_32030.
Step 22: trans-Hex-2-enoyl-CoA <=> (S)-Hydroxyhexanoyl-CoA. (S)-Hydroxyhexanoyl-CoA <=> trans-Hex-2-enoyl-CoA + H2O (R04749, EC 4.2.1.17). Catalysed by enoyl-CoA hydratase: EB233_32190; 3-hydroxyacyl-CoA dehydrogenase / enoyl-CoA hydratase / 3-hydroxybutyryl-CoA epimerase: EB233_32020.
Step 23: (S)-Hydroxyhexanoyl-CoA <=> 3-Oxohexanoyl-CoA. (S)-Hydroxyhexanoyl-CoA + NAD+ <=> 3-Oxohexanoyl-CoA + NADH + H+ (R04748, EC 1.1.1.35). Catalysed by 3-hydroxyacyl-CoA dehydrogenase / enoyl-CoA hydratase / 3-hydroxybutyryl-CoA epimerase: EB233_32020; 3-hydroxyacyl-CoA dehydrogenase: EB233_05550.
Step 24: 3-Oxohexanoyl-CoA <=> Butanoyl-CoA + Acetyl-CoA. Acetyl-CoA + Butanoyl-CoA <=> CoA + 3-Oxohexanoyl-CoA (R01177, EC 2.3.1.9). Catalysed by acetyl-CoA C-acetyltransferase: EB233_06735, EB233_24565, EB233_32025.
Step 25: Butanoyl-CoA <=> Crotonoyl-CoA. Butanoyl-CoA + FAD <=> FADH2 + Crotonoyl-CoA (R01175, EC 1.3.8.7). Catalysed by acyl-CoA dehydrogenase: EB233_00650, EB233_02325, EB233_09865.
Step 26: Crotonoyl-CoA <=> (S)-3-Hydroxybutanoyl-CoA. (S)-3-Hydroxybutanoyl-CoA <=> Crotonoyl-CoA + H2O (R03026, EC 4.2.1.17). Catalysed by enoyl-CoA hydratase: EB233_32190; 3-hydroxyacyl-CoA dehydrogenase / enoyl-CoA hydratase / 3-hydroxybutyryl-CoA epimerase: EB233_32020.
Step 27: (S)-3-Hydroxybutanoyl-CoA <=> Acetoacetyl-CoA. (S)-3-Hydroxybutanoyl-CoA + NAD+ <=> Acetoacetyl-CoA + NADH + H+ (R01975, EC 1.1.1.35). Catalysed by 3-hydroxyacyl-CoA dehydrogenase / enoyl-CoA hydratase / 3-hydroxybutyryl-CoA epimerase: EB233_32020; 3-hydroxyacyl-CoA dehydrogenase: EB233_05550.
Step 28: Acetoacetyl-CoA <=> Acetyl-CoA. 2 Acetyl-CoA <=> CoA + Acetoacetyl-CoA (R00238, EC 2.3.1.9). Catalysed by acetyl-CoA C-acetyltransferase: EB233_06735, EB233_24565, EB233_32025.

[Further reactions]
Hexadecanoic acid => Palmitoyl-CoA. ATP + Hexadecanoic acid + CoA <=> AMP + Palmitoyl-CoA + Diphosphate (R01280, EC 6.2.1.3). Catalysed by long-chain-fatty-acid---CoA ligase: EB233_00710.
Hexadecanoyl-[acp] => 3-Oxostearoyl-[acp]. Hexadecanoyl-[acp] + Malonyl-[acyl-carrier protein] <=> 3-Oxostearoyl-[acp] + Acyl-carrier protein + CO2 (R07762, EC 2.3.1.179, 2.3.1.41). Catalysed by 3-oxoacyl-[acyl-carrier-protein] synthase I: EB233_00055, EB233_27200; 3-oxoacyl-[acyl-carrier-protein] synthase II: EB233_17555, EB233_17560, fabF.
3-Oxostearoyl-[acp] => (3R)-3-Hydroxyoctadecanoyl-[acyl-carrier protein]. 3-Oxostearoyl-[acp] + NADPH + H+ <=> (3R)-3-Hydroxyoctadecanoyl-[acyl-carrier protein] + NADP+ (R07763, EC 1.1.1.100). Catalysed by 3-oxoacyl-[acyl-carrier protein] reductase: EB233_02745, EB233_03425, EB233_11305, EB233_12480, EB233_18715, EB233_20960, EB233_21650, fabG, EB233_28670.
(3R)-3-Hydroxyoctadecanoyl-[acyl-carrier protein] => (2E)-Octadecenoyl-[acp]. (3R)-3-Hydroxyoctadecanoyl-[acyl-carrier protein] <=> (2E)-Octadecenoyl-[acp] + H2O (R07764, EC 2.3.1.-, 4.2.1.-). Catalysed by 3-hydroxyacyl-[acyl-carrier-protein] dehydratase: fabZ.
(2E)-Octadecenoyl-[acp] => Octadecanoyl-[acyl-carrier protein]. (2E)-Octadecenoyl-[acp] + NADH + H+ <=> Octadecanoyl-[acyl-carrier protein] + NAD+ (R07765, EC 1.3.1.9). Catalysed by enoyl-[acyl-carrier protein] reductase I: fabI.

The pathway described above: Fatty acid metabolism - Mesorhizobium erdmanii
KEGG pathway merd01212
Class: Pathway map

[Modules complete in this genome]
beta-Oxidation, acyl-CoA synthesis (M00086)
Fatty acid biosynthesis, initiation (M00082)
Fatty acid biosynthesis, elongation (M00083)
